ethylene biosynthesis V (engineered) in an organism or community that the file does not name
Subsystem of ec042 (PaulineGHG/aucomana), a genome-scale metabolic model of an organism or community that the file does not name. It holds 7 reactions and 12 genes.

- 2-phospho-D-glycerate ⇌ H2O + phosphoenolpyruvate in the cytosol. enolase, encoded by (EC042_1728) or (EC042_2978).
- phosphoenolpyruvate + hydrogencarbonate → phosphate + oxaloacetate in the cytosol. phosphoenolpyruvate carboxylase, encoded by EC042_4331.
- acetyl-CoA + H2O + oxaloacetate → citrate + coenzyme A + H+ in the cytosol. citrate synthase, encoded by (EC042_0369) or (EC042_0737).
- citrate ⇌ cis-aconitate + H2O in the cytosol. aconitate hydratase 1 (citrate hydro-lyase 1), encoded by (EC042_1401) or (EC042_0117) or (EC042_0790).
- cis-aconitate + H2O ⇌ D-threo-isocitrate in the cytosol. cis-aconitate hydratase, encoded by (EC042_1401) or (EC042_0117) or (EC042_0790).
- D-threo-isocitrate + NADP+ ⇌ 2-oxoglutarate + CO2 + NADPH in the cytosol. isocitrate dehydrogenase [NADP], encoded by EC042_1207.
- 2-phospho-D-glycerate ⇌ 3-phospho-D-glycerate in the cytosol. phosphoglycerate mutase 2, encoded by (EC042_0775) or (EC042_3922) or (EC042_4892).

Genes: EC042_1728, EC042_2978, EC042_0775, EC042_3922, EC042_4892, EC042_1401, EC042_0117, EC042_0790, EC042_0369, EC042_0737, EC042_1207, EC042_4331